One subsystem of 352 (emmaatlls/git_repository_emma), a genome-scale metabolic model of an organism or community that the file does not name: 41 reactions and 38 genes.
The model file names no subsystems; reactions are grouped by the subsystem or pathway that their identifiers have in BiGG, VMH, KEGG or MetaCyc, so a group may be only a fragment of its pathway.

1. 3-hydroxyacyl-[acyl-carrier-protein] dehydratase (n-C14:0), EC 2.3.1.-, 2.3.1.85, 2.3.1.86, 4.2.1.59, 4.2.1.61
   (R)-3-Hydroxytetradecanoyl-[acyl-carrier protein] => H2O + Trans-Tetradec-2-enoyl-[acyl-carrier protein]  (cytosol)
   Genes: HDIOOA_00158
   KEGG R04568; MetaNetX MNXR94879

2. Enoyl-[acyl-carrier-protein] reductase (NADH) (n-C14:0), EC 2.3.1.-
   H+ + NADH + Trans-Tetradec-2-enoyl-[acyl-carrier protein] => Myristoyl-ACP (n-C14:0ACP) + NAD+  (cytosol)
   Genes: HDIOOA_00628
   MetaNetX MNXR97851

3. Enoyl-[acyl-carrier-protein] reductase (NADPH) (n-C14:0), EC 2.3.1.86
   H+ + NADPH + Trans-Tetradec-2-enoyl-[acyl-carrier protein] => Myristoyl-ACP (n-C14:0ACP) + NADP+  (cytosol)
   Genes: HDIOOA_00628
   MetaNetX MNXR97852

4. 3-oxoacyl-[acyl-carrier-protein] reductase (n-C4:0), EC 1.1.1.100
   Acetoacetyl-ACP + H+ + NADPH <=> (3R)-3-Hydroxyacyl-[acyl-carrier protein] + NADP+  (cytosol)
   Genes: HDIOOA_01407 or HDIOOA_01576 or HDIOOA_03775 or HDIOOA_03813 or HDIOOA_04026 or HDIOOA_04896
   MetaNetX MNXR94950

5. 3-hydroxyacyl-[acyl-carrier-protein] dehydratase (n-C4:0), EC 4.2.1.58
   (3R)-3-Hydroxyacyl-[acyl-carrier protein] => But-2-enoyl-[acyl-carrier protein] + H2O  (cytosol)
   Genes: HDIOOA_00158
   MetaNetX MNXR94885

6. Acyl-[acyl-carrier-protein] synthetase  (n-C18:1)
   Acyl carrier protein + ATP + Octadecenoate (n-C18:1) => AMP + Cis-octadec-11-enoyl-[acyl-carrier protein] (n-C18:1) + Diphosphate  (cytosol)
   Genes: HDIOOA_01575 or HDIOOA_03225 or HDIOOA_03926 or (HDIOOA_01575 and HDIOOA_04037)
   MetaNetX MNXR95144

7. D-alanine-D-alanine ligase (reversible), EC 6.3.2.4
   2 D-Alanine + ATP <=> ADP + D-Alanyl-D-alanine + H+ + Phosphate  (cytosol)
   Genes: HDIOOA_03918
   Rhea 11224, 11225; KEGG R01150; MetaNetX MNXR95678

8. UDP-N-acetylmuramoyl-L-alanyl-D-glutamyl-meso-2,6-diaminopimeloyl-D-alanyl-D-alanine synthetase, EC 6.3.2.10
   D-Alanyl-D-alanine + ATP + UDP-N-acetylmuramoyl-L-alanyl-D-gamma-glutamyl-meso-2,6-diaminopimelate => ADP + H+ + Phosphate + UDP-N-acetylmuramoyl-L-alanyl-D-glutamyl-meso-2,6-diaminopimeloyl-D-alanyl-D-alanine  (cytosol)
   Genes: HDIOOA_03912
   MetaNetX MNXR105094

9. Phospho-N-acetylmuramoyl-pentapeptide-transferase (meso-2,6-diaminopimelate), EC 2.7.8.13
   Undecaprenyl phosphate + UDP-N-acetylmuramoyl-L-alanyl-D-glutamyl-meso-2,6-diaminopimeloyl-D-alanyl-D-alanine => Undecaprenyl-diphospho-N-acetylmuramoyl-L-alanyl-D-glutamyl-meso-2,6-diaminopimeloyl-D-alanyl-D-alanine + UMP  (cytosol)
   Genes: HDIOOA_03913
   MetaNetX MNXR102373

10. UDP-N-acetylglucosamine-N-acetylmuramyl-(pentapeptide)pyrophosphoryl-undecaprenol N-acetylglucosamine transferase, EC 2.4.1.227
   UDP-N-acetyl-D-glucosamine + Undecaprenyl-diphospho-N-acetylmuramoyl-L-alanyl-D-glutamyl-meso-2,6-diaminopimeloyl-D-alanyl-D-alanine => H+ + Undecaprenyl-diphospho-N-acetylmuramoyl-(N-acetylglucosamine)-L-ala-D-glu-meso-2,6-diaminopimeloyl-D-ala-D-ala + UDP  (cytosol)
   Genes: HDIOOA_03916
   Rhea 31227, 31228; KEGG R05032, R06174; MetaNetX MNXR139325

11. Fatty-acid-CoA ligase (decanoate transport via vectoral Co-A coupling)
   ATP [cytosol] + CoA [cytosol] + Decanoate (n-C10:0) [periplasm] + H+ [periplasm] => AMP [cytosol] + Decanoyl-CoA (n-C10:0CoA) [cytosol] + H+ [cytosol] + Diphosphate [cytosol]
   Genes: HDIOOA_02354 or HDIOOA_03432 or HDIOOA_04386 or HDIOOA_04849
   MetaNetX MNXR99142

12. Fatty-acid-CoA ligase (dodecanoate transport via vectoral Co-A coupling)
   ATP [cytosol] + CoA [cytosol] + Dodecanoate (n-C12:0) [periplasm] + H+ [periplasm] => AMP [cytosol] + Dodecanoyl-CoA (n-C12:0CoA) [cytosol] + H+ [cytosol] + Diphosphate [cytosol]
   Genes: HDIOOA_02354 or HDIOOA_03432 or HDIOOA_04386 or HDIOOA_04849
   MetaNetX MNXR99144

13. Fatty-acid-CoA ligase (tetradecanoate transport via vectoral Co-A coupling)
   ATP [cytosol] + CoA [cytosol] + H+ [periplasm] + Tetradecanoate (n-C14:0) [periplasm] => AMP [cytosol] + H+ [cytosol] + Diphosphate [cytosol] + Tetradecanoyl-CoA (n-C14:0CoA) [cytosol]
   Genes: HDIOOA_02354 or HDIOOA_03432 or HDIOOA_04386 or HDIOOA_04849
   MetaNetX MNXR99147

14. Fatty-acid-CoA thioesterase (tetradecanoate), EC 3.1.2.2
   H2O + Tetradecanoyl-CoA (n-C14:0CoA) => CoA + H+ + Tetradecanoate (n-C14:0)  (cytosol)
   Genes: HDIOOA_03354
   MetaNetX MNXR99129

15. Acyl-[acyl-carrier-protein] synthetase (n-C14:0), EC 6.2.1.20
   Acyl carrier protein + ATP + Tetradecanoate (n-C14:0) => AMP + Myristoyl-ACP (n-C14:0ACP) + Diphosphate  (cytosol)
   Genes: HDIOOA_01575 or HDIOOA_03225 or HDIOOA_03926 or (HDIOOA_01575 and HDIOOA_04037)
   MetaNetX MNXR95138

16. Fatty-acid-CoA ligase (tetradecenoate transport via vectoral Co-A coupling)
   ATP [cytosol] + CoA [cytosol] + H+ [periplasm] + Tetradecenoate (n-C14:1) [periplasm] => AMP [cytosol] + H+ [cytosol] + Diphosphate [cytosol] + Tetradecenoyl-CoA (n-C14:1CoA) [cytosol]
   Genes: HDIOOA_02354 or HDIOOA_03432 or HDIOOA_04386 or HDIOOA_04849
   MetaNetX MNXR99149

17. Fatty-acid-CoA thioesterase (tetradecenoate)
   H2O + Tetradecenoyl-CoA (n-C14:1CoA) => CoA + H+ + Tetradecenoate (n-C14:1)  (cytosol)
   MetaNetX MNXR99130

18. Fatty-acid-CoA ligase (hexadecanoate transport via vectoral Co-A coupling)
   ATP [cytosol] + CoA [cytosol] + H+ [periplasm] + Hexadecanoate (n-C16:0) [periplasm] => AMP [cytosol] + H+ [cytosol] + Palmitoyl-CoA (n-C16:0CoA) [cytosol] + Diphosphate [cytosol]
   Genes: HDIOOA_02354 or HDIOOA_03432 or HDIOOA_04386 or HDIOOA_04849
   Rhea 51716, 51717; MetaNetX MNXR99155

19. Fatty-acid-CoA thioesterase (hexadecanoate), EC 3.1.2.2, 3.1.2.22
   H2O + Palmitoyl-CoA (n-C16:0CoA) => CoA + H+ + Hexadecanoate (n-C16:0)  (cytosol)
   Genes: HDIOOA_03354
   Rhea 16645, 16646; KEGG R01274; MetaNetX MNXR99131

20. Acyl-[acyl-carrier-protein] synthetase  (n-C16:0), EC 6.2.1.20
   Acyl carrier protein + ATP + Hexadecanoate (n-C16:0) => AMP + Palmitoyl-ACP (n-C16:0ACP) + Diphosphate  (cytosol)
   Genes: HDIOOA_01575 or HDIOOA_03225 or HDIOOA_03926 or (HDIOOA_01575 and HDIOOA_04037)
   MetaNetX MNXR95142

21. Fatty-acid-CoA ligase (hexadecenoate transport via vectoral Co-A coupling)
   ATP [cytosol] + CoA [cytosol] + H+ [periplasm] + Hexadecenoate (n-C16:1) [periplasm] => AMP [cytosol] + H+ [cytosol] + Hexadecenoyl-CoA (n-C16:1CoA) [cytosol] + Diphosphate [cytosol]
   Genes: HDIOOA_02354 or HDIOOA_03432 or HDIOOA_04386 or HDIOOA_04849
   MetaNetX MNXR99158

22. Fatty-acid-CoA thioesterase (hexadecenoate)
   H2O + Hexadecenoyl-CoA (n-C16:1CoA) => CoA + H+ + Hexadecenoate (n-C16:1)  (cytosol)
   Genes: HDIOOA_03354
   MetaNetX MNXR99132

23. Fatty-acid-CoA ligase (octadecanoate transport via vectoral Co-A coupling)
   ATP [cytosol] + CoA [cytosol] + H+ [periplasm] + Octadecanoate (n-C18:0) [periplasm] => AMP [cytosol] + H+ [cytosol] + Diphosphate [cytosol] + Stearoyl-CoA (n-C18:0CoA) [cytosol]
   Genes: HDIOOA_02354 or HDIOOA_03432 or HDIOOA_04386 or HDIOOA_04849
   Rhea 51720, 51721; MetaNetX MNXR99167

24. Fatty-acid-CoA ligase (octadecenoate transport via vectoral Co-A coupling)
   ATP [cytosol] + CoA [cytosol] + H+ [periplasm] + Octadecenoate (n-C18:1) [periplasm] => AMP [cytosol] + H+ [cytosol] + Octadecenoyl-CoA (n-C18:1CoA) [cytosol] + Diphosphate [cytosol]
   Genes: HDIOOA_02354 or HDIOOA_03432 or HDIOOA_04386 or HDIOOA_04849
   MetaNetX MNXR99173

25. Fatty-acid-CoA ligase (hexanoate transport via vectoral Co-A coupling)
   ATP [cytosol] + CoA [cytosol] + H+ [periplasm] + Hexanoate (n-C6:0) [periplasm] => AMP [cytosol] + H+ [cytosol] + Hexanoyl-CoA (n-C6:0CoA) [cytosol] + Diphosphate [cytosol]
   Genes: HDIOOA_02354 or HDIOOA_03432 or HDIOOA_04386 or HDIOOA_04849
   MetaNetX MNXR99204

26. Fatty-acid-CoA thioesterase (hexanoate)
   H2O + Hexanoyl-CoA (n-C6:0CoA) => CoA + H+ + Hexanoate (n-C6:0)  (cytosol)
   MetaNetX MNXR99139

27. Fatty-acid-CoA ligase (octanoate transport via vectoral Co-A coupling)
   ATP [cytosol] + CoA [cytosol] + H+ [periplasm] + Octanoate (n-C8:0) [periplasm] => AMP [cytosol] + H+ [cytosol] + Octanoyl-CoA (n-C8:0CoA) [cytosol] + Diphosphate [cytosol]
   Genes: HDIOOA_02354 or HDIOOA_03432 or HDIOOA_04386 or HDIOOA_04849
   Rhea 51824, 51825; MetaNetX MNXR99206

28. Glucosamine-1-phosphate N-acetyltransferase, EC 2.3.1.157, 2.3.1.4
   Acetyl-CoA + D-Glucosamine 1-phosphate => N-Acetyl-D-glucosamine 1-phosphate + CoA + H+  (cytosol)
   Genes: HDIOOA_02420
   MetaNetX MNXR99841

29. UDP-N-acetylglucosamine diphosphorylase, EC 2.7.7.23
   N-Acetyl-D-glucosamine 1-phosphate + H+ + UTP => Diphosphate + UDP-N-acetyl-D-glucosamine  (cytosol)
   Genes: HDIOOA_02420
   MetaNetX MNXR105033

30. UDP-N-acetylglucosamine 1-carboxyvinyltransferase, EC 2.5.1.7
   Phosphoenolpyruvate + UDP-N-acetyl-D-glucosamine => Phosphate + UDP-N-acetyl-3-O-(1-carboxyvinyl)-D-glucosamine  (cytosol)
   Genes: HDIOOA_01993
   Rhea 18681, 18682; KEGG R00660; MetaNetX MNXR105032

31. UDP-N-acetylenolpyruvoylglucosamine reductase, EC 1.3.1.98
   H+ + NADPH + UDP-N-acetyl-3-O-(1-carboxyvinyl)-D-glucosamine => NADP+ + UDP-N-acetylmuramate  (cytosol)
   Genes: HDIOOA_03505 or HDIOOA_04393
   Rhea 12248, 12249; KEGG R03192; MetaNetX MNXR141027

32. UDP-N-acetylmuramoyl-L-alanine synthetase, EC 6.3.2.8
   L-Alanine + ATP + UDP-N-acetylmuramate => ADP + H+ + Phosphate + UDP-N-acetylmuramoyl-L-alanine  (cytosol)
   Genes: HDIOOA_03917 or HDIOOA_03937
   Rhea 23372, 23373; KEGG R03193; MetaNetX MNXR141024

33. UDP-N-acetylmuramoyl-L-alanyl-D-glutamate synthetase, EC 6.3.2.9
   ATP + D-Glutamate + UDP-N-acetylmuramoyl-L-alanine => ADP + H+ + Phosphate + UDP-N-acetylmuramoyl-L-alanyl-D-glutamate  (cytosol)
   Genes: HDIOOA_03914
   Rhea 16429, 16430; KEGG R02783; MetaNetX MNXR105038

34. UDP-N-acetylmuramoyl-L-alanyl-D-glutamyl-meso-2,6-diaminopimelate synthetase, EC 6.3.2.13
   Meso-2,6-Diaminoheptanedioate + ATP + UDP-N-acetylmuramoyl-L-alanyl-D-glutamate => ADP + H+ + Phosphate + UDP-N-acetylmuramoyl-L-alanyl-D-gamma-glutamyl-meso-2,6-diaminopimelate  (cytosol)
   Genes: HDIOOA_03911
   MetaNetX MNXR105013

35. UTP-glucose-1-phosphate uridylyltransferase (irreversible), EC 2.7.7.64, 2.7.7.9
   D-Glucose 1-phosphate + H+ + UTP => Diphosphate + UDPglucose  (cytosol)
   Genes: HDIOOA_01696
   Rhea 19889, 19890; KEGG R00289; MetaNetX MNXR143121

36. GDP-mannose phyrophosphatase, EC 3.6.1.-, 3.6.1.21
   GDP-D-mannose + H2O => GMP + 2 H+ + D-Mannose 1-phosphate  (cytosol)
   Rhea 27978, 27979; KEGG R00881; MetaNetX MNXR100092

37. Glutamine-fructose-6-phosphate transaminase, EC 2.6.1.16
   D-Fructose 6-phosphate + L-Glutamine => D-Glucosamine 6-phosphate + L-Glutamate  (cytosol)
   Genes: HDIOOA_02412
   MetaNetX MNXR100107

38. Phosphoglucosamine mutase, EC 5.4.2.10
   D-Glucosamine 1-phosphate <=> D-Glucosamine 6-phosphate  (cytosol)
   Genes: HDIOOA_00879 or HDIOOA_04436
   Rhea 23424, 23425; KEGG R02060; MetaNetX MNXR102526

39. Glutamate racemase, EC 5.1.1.3
   D-Glutamate <=> L-Glutamate  (cytosol)
   Genes: HDIOOA_00699 or HDIOOA_04832
   Rhea 12813, 12814; KEGG R00260; MetaNetX MNXR100288

40. Myo-inositol 1-phosphatase, EC 3.1.3.25
   H2O + 1D-myo-Inositol 1-phosphate => Myo-Inositol + Phosphate  (cytosol)
   Genes: HDIOOA_01243 or HDIOOA_04127
   Rhea 27670, 27671; KEGG R01185; MetaNetX MNXR101570

41. Undecaprenyl-diphosphatase
   H2O + Undecaprenyl diphosphate => H+ + Phosphate + Undecaprenyl phosphate  (cytosol)
   Genes: HDIOOA_01252
   Rhea 17069, 17070; MetaNetX MNXR105042

Subsystem: Cell Envelope Biosynthesis